# Inositol phosphate metabolism - Wolbachia endosymbiont of Drosophila aff. chauvacae BK-2020
KEGG pathway wedc00562
Organism: Wolbachia endosymbiont of Drosophila aff. chauvacae BK-2020 (Prokaryotes > Bacteria > Alphaproteobacteria > Wolbachia)
Derived from the reference map by orthology, which does not show that the pathway is active here.
Class: Metabolism > Carbohydrate metabolism

Reactions
  1D-myo-Inositol 3-phosphate => myo-Inositol. 1D-myo-Inositol 3-phosphate + H2O <=> myo-Inositol + Orthophosphate (R01187, EC 3.1.3.25). Catalysed by myo-inositol-1(or 4)-monophosphatase: R0F62_01020.
  Inositol 1-phosphate => myo-Inositol. Inositol 1-phosphate + H2O <=> myo-Inositol + Orthophosphate (R01185, EC 3.1.3.25). Catalysed by myo-inositol-1(or 4)-monophosphatase: R0F62_01020.
  Glycerone phosphate => D-Glyceraldehyde 3-phosphate. D-Glyceraldehyde 3-phosphate <=> Glycerone phosphate (R01015, EC 5.3.1.1). Catalysed by triosephosphate isomerase (TIM): R0F62_00390.
  myo-Inositol 4-phosphate => myo-Inositol. myo-Inositol 4-phosphate + H2O <=> myo-Inositol + Orthophosphate (R01186, EC 3.1.3.25). Catalysed by myo-inositol-1(or 4)-monophosphatase: R0F62_01020.
